Cell wall biosynthesis in an organism or community that the file does not name
Subsystem of Leaf67 (apachecolab/GEM-Generation-Pipeline), a genome-scale metabolic model of an organism or community that the file does not name. It holds 12 reactions and 14 genes.

reaction | equation | compartment | EC | gene rule | PMID
Glucosamine-1-phosphate N-acetyltransferase | Acetyl-CoA + D-Glucosamine 1-phosphate → N-Acetyl-D-glucosamine 1-phosphate + Coenzyme A + H+ | cytosol | 2.3.1.157, 2.3.1.4 | WP_056002968.1 | -
Phosphoglucosamine mutase | D-Glucosamine 1-phosphate ⇌ D-Glucosamine 6-phosphate | cytosol | 5.4.2.10 | WP_055995989.1 or WP_056000307.1 | -
UDP-N-acetylenolpyruvoylglucosamine reductase | H+ + Nicotinamide adenine dinucleotide phosphate - reduced + UDP-N-acetyl-3-O-(1-carboxyvinyl)-D-glucosamine → Nicotinamide adenine dinucleotide phosphate + UDP-N-acetylmuramate | cytosol | 1.3.1.98 | WP_082449815.1 or WP_156361527.1 | -
UDP-N-acetylmuramoyl-L-alanine synthetase | L-Alanine + ATP + UDP-N-acetylmuramate → ADP + H+ + Phosphate + UDP-N-acetylmuramoyl-L-alanine | cytosol | 6.3.2.8 | WP_055999644.1 or WP_056002416.1 | -
UDP-N-acetylmuramoyl-L-alanyl-D-glutamate synthetase | ATP + D-Glutamate + UDP-N-acetylmuramoyl-L-alanine → ADP + H+ + Phosphate + UDP-N-acetylmuramoyl-L-alanyl-D-glutamate | cytosol | 6.3.2.9 | WP_055999653.1 | -
UDP-N-acetylmuramoyl-L-alanyl-D-glutamyl-meso-2,6-diaminopimelate synthetase | Meso-2,6-Diaminoheptanedioate + ATP + UDP-N-acetylmuramoyl-L-alanyl-D-glutamate → ADP + H+ + Phosphate + UDP-N-acetylmuramoyl-L-alanyl-D-gamma-glutamyl-meso-2,6-diaminopimelate | cytosol | 6.3.2.13 | WP_055999659.1 | -
UDP-N-acetylmuramoyl-L-alanyl-D-glutamyl-meso-2,6-diaminopimeloyl-D-alanyl-D-alanine synthetase | D-Alanyl-D-alanine + ATP + UDP-N-acetylmuramoyl-L-alanyl-D-gamma-glutamyl-meso-2,6-diaminopimelate → ADP + H+ + Phosphate + UDP-N-acetylmuramoyl-L-alanyl-D-glutamyl-meso-2,6-diaminopimeloyl-D-alanyl-D-alanine | cytosol | 6.3.2.10 | WP_235531746.1 | -
Phospho-N-acetylmuramoyl-pentapeptide-transferase (meso-2,6-diaminopimelate) | Undecaprenyl phosphate + UDP-N-acetylmuramoyl-L-alanyl-D-glutamyl-meso-2,6-diaminopimeloyl-D-alanyl-D-alanine → Undecaprenyl-diphospho-N-acetylmuramoyl-L-alanyl-D-glutamyl-meso-2,6-diaminopimeloyl-D-alanyl-D-alanine + UMP | cytosol | 2.7.8.13 | WP_056000162.1 | -
UDP-N-acetylglucosamine-N-acetylmuramyl-(pentapeptide)pyrophosphoryl-undecaprenol N-acetylglucosamine transferase | UDP-N-acetyl-D-glucosamine + Undecaprenyl-diphospho-N-acetylmuramoyl-L-alanyl-D-glutamyl-meso-2,6-diaminopimeloyl-D-alanyl-D-alanine → H+ + Undecaprenyl-diphospho-N-acetylmuramoyl-(N-acetylglucosamine)-L-ala-D-glu-meso-2,6-diaminopimeloyl-D-ala-D-ala + UDP | cytosol | 2.4.1.227 | WP_055999647.1 | -
Undecaprenyl diphosphate synthase | Farnesyl diphosphate + H+ + 8 Isopentenyl diphosphate → 8 Diphosphate + Undecaprenyl diphosphate | cytosol | 2.5.1.31 | WP_156361431.1 | -
Undecaprenyl-diphosphatase | H_2O + Undecaprenyl diphosphate → H+ + Phosphate + Undecaprenyl phosphate | cytosol | - | WP_055998574.1 | -
Undecaprenyl-diphosphate synthase | All trans Decaprenyl diphosphate + H+ + Isopentenyl diphosphate → Diphosphate + Undecaprenyl diphosphate | cytosol | - | WP_156361431.1 | -

Genes: WP_056002968.1, WP_056000162.1, WP_055995989.1, WP_056000307.1, WP_055999659.1, WP_055999647.1, WP_055999653.1, WP_055999644.1, WP_056002416.1, WP_082449815.1, WP_156361527.1, WP_055998574.1, WP_156361431.1, WP_235531746.1